Selenoamino acid metabolism in Staphylococcus epidermidis NIH051475
Subsystem of AGORA2 Staphylococcus epidermidis NIH051475, a genome-scale metabolic model of Staphylococcus epidermidis NIH051475, version 2.01. It holds 4 reactions and 7 genes.

- H2O + selenomethionine <-> 2-Oxobutanoate + Methaneselenol + Ammonium in the cytosol. Cystathionine Gamma-Lyase (EC 4.4.1.1), encoded by 1155130.3.2057.peg.
- H2O + Se-Adenosylselenohomocysteine -> Adenosine + Selenohomocysteine in the cytosol. Se-Adenosylselenohomocysteine Hydrolase (EC 3.3.1.1), encoded by WP_002489459.1.
- Selenohomocysteine + L-serine -> H2O + Selenocystathionine in the cytosol. Selanocystathionine Beta-Synthase (EC 4.2.1.22), encoded by HMPREF1385_RS01610.
- Selenophosphate + L-Seryl-tRNA(Sec) -> H+ + phosphate + L-Selenocysteinyl-tRNA(Sec) in the cytosol. selenocysteine synthase (EC 2.9.1.1), encoded by WP_002456658.1 or EQW00_RS09830 or WP_002505936.1 or HMPREF1385_RS10370.